Amino sugar and nucleotide sugar metabolism in Chlamydomonas reinhardtii
Subsystem of Chlamydomonas reinhardtii strain CC-503_GCF_000002595.2.seed (wupeng1998/PEAR), a genome-scale metabolic model of Chlamydomonas reinhardtii. It holds 5 reactions and 1 gene.
The model file names no subsystems; reactions are grouped by the subsystem or pathway that their identifiers have in BiGG, VMH, KEGG or MetaCyc, so a group may be only a fragment of its pathway.

- Acetate + D-Glucosamine phosphate -> H2O + N-Acetyl-D-glucosamine 6-phosphate in the cytosol. N-Acetyl-D-glucosamine-6-phosphate amidohydrolase (EC 3.5.1.25), no gene assigned.
- N-Acetyl-D-glucosamine 6-phosphate <-> N-Acetyl-D-glucosamine1-phosphate in the cytosol. N-Acetyl-D-glucosamine 1-phosphate 1,6-phosphomutase (EC 5.4.2.3), encoded by XP_042922242.1.
- UTP + N-Acetyl-D-glucosamine1-phosphate -> PPi + UDP-N-acetylglucosamine in the cytosol. UTP:N-acetyl-alpha-D-glucosamine-1-phosphate uridylyltransferase (EC 2.7.7.23), no gene assigned.
- UDP-N-acetylglucosamine + Phosphoenolpyruvate -> Phosphate + UDP-N-acetylglucosamine enolpyruvate in the cytosol. Phosphoenolpyruvate:UDP-N-acetyl-D-glucosamine 1-carboxyvinyl-transferase (EC 2.5.1.7), no gene assigned.
- UDP-N-acetylglucosamine enolpyruvate + NADPH + H+ -> UDP-MurNAc + NADP in the cytosol. UDP-N-acetylmuramate:NADP+ oxidoreductase (EC 1.1.1.158, 1.3.1.98), no gene assigned.